A KEGG organism pathway
Organism: Candidatus Carsonella ruddii PC (Prokaryotes > Bacteria > other Gammaproteobacteria > Carsonella)
Derived from the reference map by orthology, which does not show that the pathway is active here.

Genes:
  atpB (A357_03): F-type H+-transporting ATPase subunit a [K02108]
  atpE (A357_04): F-type H+-transporting ATPase subunit c [K02110]
  atpA (A357_07): F-type H+/Na+-transporting ATPase subunit alpha [K02111; EC 7.1.2.2, 7.2.2.1]
  atpD (A357_09): F-type H+/Na+-transporting ATPase subunit beta [K02112; EC 7.1.2.2, 7.2.2.1]
  atpG (A357_08): F-type H+-transporting ATPase subunit gamma [K02115]
  cyoA (A357_0201): cytochrome o ubiquinol oxidase subunit II [K02297; EC 7.1.1.3]
  cyoB (A357_0200): cytochrome o ubiquinol oxidase subunit I [K02298; EC 7.1.1.3]
  cyoC (A357_0199): cytochrome o ubiquinol oxidase subunit III [K02299]

The pathway described above: Oxidative phosphorylation - Candidatus Carsonella ruddii PC
KEGG pathway crv00190
Class: Metabolism > Energy metabolism
